benzoyl-CoA degradation I (aerobic) in an organism or community that the file does not name
Subsystem of List of metabolite (bioasp/meneco), a genome-scale metabolic model of an organism or community that the file does not name. It holds 3 reactions.
The model file names no subsystems; reactions are grouped by the subsystem or pathway that their identifiers have in BiGG, VMH, KEGG or MetaCyc, so a group may be only a fragment of its pathway.

1. (S)-3-hydroxyacyl-CoA:NAD+ oxidoreductase (RXN0-2044)
   NAD + 3-HYDROXYADIPYL-COA ⇌ NADH + H+ + 3-KETO-ADIPYL-COA  (COO)

2. Succinyl-CoA:acetyl-CoA C-acyltransferase (RXN-3641)
   CoA + 3-KETO-ADIPYL-COA → Acetyl-CoA + Succinyl-CoA  (COO)

3. BoxA/BoxB system (RXN-2401)
   H+ + NADPH + O2 + Benzoyl-CoA → NADP + 2,3-Dihydro-2,3-dihydroxybenzoyl-CoA  (COO)